Cardiolipin Biosynthesis CL(i-16:0/17:0/17:0/19:0) (PW239550)

Organism: Homo sapiens
Category: Metabolic

Description:
Cardiolipin (CL) is an important component of the inner mitochondrial membrane where it constitutes about 20% of the total lipid composition. It is essential for the optimal function of numerous enzymes that are involved in mitochondrial energy metabolism (Wikipedia). Cardiolipin biosynthesis occurs mainly in the mitochondria, but there also exists an alternative synthesis route for CDP-diacylglycerol that takes place in the endoplasmic reticulum. This second route may supplement this pathway. All membrane-localized enzymes are coloured dark green in the image. First, dihydroxyacetone phosphate (or glycerone phosphate) from glycolysis is used by the cytosolic enzyme glycerol-3-phosphate dehydrogenase [NAD(+)] to synthesize sn-glycerol 3-phosphate. Second, the mitochondrial outer membrane enzyme glycerol-3-phosphate acyltransferase esterifies an acyl-group to the sn-1 position of sn-glycerol 3-phosphate to form 1-acyl-sn-glycerol 3-phosphate (lysophosphatidic acid or LPA). Third, the enzyme 1-acyl-sn-glycerol-3-phosphate acyltransferase converts LPA into phosphatidic acid (PA or 1,2-diacyl-sn-glycerol 3-phosphate) by esterifying an acyl-group to the sn-2 position of the glycerol backbone. PA is then transferred to the inner mitochondrial membrane to continue cardiolipin synthesis. Fourth, magnesium-dependent phosphatidate cytidylyltransferase catalyzes the conversion of PA into CDP-diacylglycerol. Fifth, CDP-diacylglycerol--glycerol-3-phosphate 3-phosphatidyltransferase synthesizes phosphatidylglycerophosphate (PGP). Sixth, phosphatidylglycerophosphatase and protein-tyrosine phosphatase dephosphorylates PGP to form phosphatidylglycerol (PG). Last, cardiolipin synthase catalyzes the synthesis of cardiolipin by transferring a phosphatidyl group from a second CDP-diacylglycerol to PG. It requires a divalent metal cation cofactor.

Proteins:
Glycerol-3-phosphate dehydrogenase [NAD(+)], cytoplasmic (GPD1, P21695); 1-Acyl-sn-glycerol-3-phosphate acyltransferase epsilon (AGPAT5, Q9NUQ2); Phosphatidate cytidylyltransferase 2 (CDS2, O95674); CDP-diacylglycerol--glycerol-3-phosphate 3-phosphatidyltransferase, mitochondrial (PGS1, Q32NB8); Phosphatidylglycerophosphatase and protein-tyrosine phosphatase 1 (PTPMT1, Q8WUK0); Cardiolipin synthase (CRLS1, Q9UJA2); Glycerol-3-phosphate acyltransferase

Genes in the diagram:
GPAM

Metabolites:
Coenzyme A; Cytidine monophosphate; Cytidine triphosphate; Dihydroxyacetone phosphate; Glycerol 3-phosphate; Heptadecanoyl-CoA; Hydrogen Ion; Isohexadecanoyl-CoA; NAD; NADH; PG(16:0/16:0); Phosphate; Pyrophosphate; Water

Reactions among these elements:
1. Dihydroxyacetone phosphate + NADH => Glycerol 3-phosphate + NAD; catalysed by Glycerol-3-phosphate dehydrogenase [NAD(+)], cytoplasmic (GPD1)

References:
PMID 16678169, PMID 21173190, PMID 22409430, PMID 18238778